One subsystem of Mus musculus (SchroederLabWSU/ecMMU1868-TPS), a genome-scale metabolic model of Mus musculus: 115 reactions and 51 genes.

reaction | equation | compartment | EC | gene rule | PMID
Galactosylceramidase | D-Galactosyl-N-Acylsphingosine + Water => N-Acylsphingosine + D-Glucose | lysosome | - | Galc | -
HMR 0835 | N-Acetyl-Beta-D-Galactosaminyl-(1->4)-[Alpha-N-Acetylneuraminosyl-(2->3)]-Beta-D-Galactosyl-Beta-D-Glucosyl-(1<->1)-Ceramide Anion + Proton => Gm2A:Gm2-Ganglioside | lysosome | - | Gm2a | -
Beta-N-Acetylhexosaminidase | Gm2A:Gm2-Ganglioside + Water => N-Acetyl-D-Galactosamine + Alpha-N-Acetylneuraminosyl-(2->3)-Beta-D-Galactosyl-(1->4)-Beta-D-Glucosylceramide + Proton | lysosome | - | Hexb | -
Beta-N-Acetylhexosaminidase | Gm2A:Gm2-Ganglioside + Water => N-Acetyl-D-Galactosamine + Alpha-N-Acetylneuraminosyl-(2->3)-Beta-D-Galactosyl-(1->4)-Beta-D-Glucosylceramide + Proton | lysosome | - | Hexd | -
Beta-N-Acetylhexosaminidase | Gm2A:Gm2-Ganglioside + Water => N-Acetyl-D-Galactosamine + Alpha-N-Acetylneuraminosyl-(2->3)-Beta-D-Galactosyl-(1->4)-Beta-D-Glucosylceramide + Proton | lysosome | - | Hexa | -
Re2675C2 | Dihydroceramide + Proton + Nicotinamide Adenine Dinucleotide Phosphate - Reduced + Oxygen => N-Acylsphingosine + 2 Water + Nicotinamide Adenine Dinucleotide Phosphate | cytoplasm | - | - | -
N-Acylsphingosine Galactosyltransferase | N-Acylsphingosine + Uridine-5'-Diphosphate-D-Galactose => D-Galactosyl-N-Acylsphingosine + Proton + Uridine Diphosphate | cytoplasm | - | - | -
RE2666C | D-Galactosyl-N-Acylsphingosine + Uridine-5'-Diphosphate-D-Galactose => Digalactosylceramide + Proton + Uridine Diphosphate | cytoplasm | - | - | -
UDP-Alpha-D-Galactose:Sphingosine 1-Beta-Galactosyltransferase (reversible) | Psychosine + Proton + Uridine Diphosphate => Sphingosine + Uridine-5'-Diphosphate-D-Galactose | cytoplasm | - | - | -
UDP-Alpha-D-Galactose:Sphingosine 1-Beta-Galactosyltransferase | Sphingosine + Uridine-5'-Diphosphate-D-Galactose => Psychosine + Proton + Uridine Diphosphate | cytoplasm | - | - | -
HMR 0809 | Globoside + Uridine-5'-Diphosphate-D-Galactose => Galactosylgloboside + Proton + Uridine Diphosphate | cytoplasm | - | - | -
Ganglioside Galactosyltransferase | Gibberellin A2 + Uridine-5'-Diphosphate-D-Galactose => Gibberellin A1 + Proton + Uridine Diphosphate | cytoplasm | - | B3galt4 | -
Beta-Galactoside Alpha-2, 3-Sialyltransferase | Cytidine-5'-Monophosphate-N-Acetyl-Beta-Neuraminate + Gibberellin A1 => Cytidine 5'-Monophosphate + Gm1B + Proton | cytoplasm | - | St3gal1 | -
HMR 0822 | Cytidine-5'-Monophosphate-N-Acetyl-Beta-Neuraminate + Gm1B => Cytidine 5'-Monophosphate + Gd1C + Proton | cytoplasm | - | St8sia5 | -
HMR 0823 | Cytidine-5'-Monophosphate-N-Acetyl-Beta-Neuraminate + Gm1B => Cytidine 5'-Monophosphate + N-Acetylneuraminosyl-D-Galactosyl-N-Acetyl-D-Galactosaminyl-(N-Acetylneuraminosyl)-D-Galactosyl-D-Glucosylceramide Dianion + Proton | cytoplasm | - | St6galnac5 | -
HMR 0839 | Cytidine-5'-Monophosphate-N-Acetyl-Beta-Neuraminate + N-Acetylneuraminosyl-D-Galactosyl-N-Acetyl-D-Galactosaminyl-(N-Acetylneuraminosyl)-D-Galactosyl-D-Glucosylceramide Dianion => Cytidine 5'-Monophosphate + Gt1A + Proton | cytoplasm | - | St8sia5 | -
Alpha-N-Acetylneuraminate Alpha-2, 8-Sialyltransferase | Cytidine-5'-Monophosphate-N-Acetyl-Beta-Neuraminate + Gt1A => Cytidine 5'-Monophosphate + Gq1B + Proton | cytoplasm | - | St8sia1 | -
Exo-Alpha-Sialidase | Gq1B + Water => N-Acetylneuraminate + Gt1B | cytoplasm | - | Neu2 | -
HMR 0846 | Cytidine-5'-Monophosphate-N-Acetyl-Beta-Neuraminate + Gt1B => Cytidine 5'-Monophosphate + Gq1B + Proton | cytoplasm | - | St8sia5 | -
Exo-Alpha-Sialidase | Gq1B + Water => N-Acetylneuraminate + Gt1B | cytoplasm | - | Neu3 | -
HMR 0848 | Cytidine-5'-Monophosphate-N-Acetyl-Beta-Neuraminate + Gt1B => Cytidine 5'-Monophosphate + Gq1Balpha + Proton | cytoplasm | - | St6galnac6 | -
Exo-Alpha-Sialidase | Gq1B + Water => N-Acetylneuraminate + Gt1B | cytoplasm | - | Neu4 | -
Exo-Alpha-Sialidase | Gq1B + Water => N-Acetylneuraminate + Gt1B | cytoplasm | - | Neu1 | -
Alpha-N-Acetylneuraminate Alpha-2, 8-Sialyltransferase | Cytidine-5'-Monophosphate-N-Acetyl-Beta-Neuraminate + N-Acetylneuraminosyl-D-Galactosyl-N-Acetyl-D-Galactosaminyl-(N-Acetylneuraminosyl)-D-Galactosyl-D-Glucosylceramide Dianion => Cytidine 5'-Monophosphate + Gt1B + Proton | cytoplasm | - | St8sia1 | -
HMR 0823 | Cytidine-5'-Monophosphate-N-Acetyl-Beta-Neuraminate + Gm1B => Cytidine 5'-Monophosphate + N-Acetylneuraminosyl-D-Galactosyl-N-Acetyl-D-Galactosaminyl-(N-Acetylneuraminosyl)-D-Galactosyl-D-Glucosylceramide Dianion + Proton | cytoplasm | - | St6galnac4 | -
HMR 0823 | Cytidine-5'-Monophosphate-N-Acetyl-Beta-Neuraminate + Gm1B => Cytidine 5'-Monophosphate + N-Acetylneuraminosyl-D-Galactosyl-N-Acetyl-D-Galactosaminyl-(N-Acetylneuraminosyl)-D-Galactosyl-D-Glucosylceramide Dianion + Proton | cytoplasm | - | St6galnac6 | -
HMR 0823 | Cytidine-5'-Monophosphate-N-Acetyl-Beta-Neuraminate + Gm1B => Cytidine 5'-Monophosphate + N-Acetylneuraminosyl-D-Galactosyl-N-Acetyl-D-Galactosaminyl-(N-Acetylneuraminosyl)-D-Galactosyl-D-Glucosylceramide Dianion + Proton | cytoplasm | - | St6galnac3 | -
Beta-Galactoside Alpha-2, 3-Sialyltransferase | Cytidine-5'-Monophosphate-N-Acetyl-Beta-Neuraminate + Gibberellin A1 => Cytidine 5'-Monophosphate + Gm1B + Proton | cytoplasm | - | St3gal4 | -
Beta-Galactoside Alpha-2, 3-Sialyltransferase | Cytidine-5'-Monophosphate-N-Acetyl-Beta-Neuraminate + Gibberellin A1 => Cytidine 5'-Monophosphate + Gm1B + Proton | cytoplasm | - | St3gal2 | -
Beta-Galactosidase | Gibberellin A1 + Water => Gibberellin A2 + D-Galactose | cytoplasm | - | Lct | -
Beta-N-Acetylhexosaminidase | Gibberellin A2 + Water => N-Acetyl-D-Galactosamine + Galactosyl Glucosyl Ceramide | cytoplasm | - | Hexb | -
(N-Acetylneuraminyl)-Galactosylglucosylceramide N-Acetylgalactosaminyltransferase | Galactosyl Glucosyl Ceramide + Uridine-5'-Diphosphate-N-Acetyl-D-Galactosamine => Gibberellin A2 + Proton + Uridine Diphosphate | cytoplasm | - | B4galnt1 | -
Beta-N-Acetylhexosaminidase | Gibberellin A2 + Water => N-Acetyl-D-Galactosamine + Galactosyl Glucosyl Ceramide | cytoplasm | - | Hexd | -
Lactosylceramide Alpha-2, 3-Sialyltransferase | Cytidine-5'-Monophosphate-N-Acetyl-Beta-Neuraminate + Galactosyl Glucosyl Ceramide => Cytidine 5'-Monophosphate + Alpha-N-Acetylneuraminosyl-(2->3)-Beta-D-Galactosyl-(1->4)-Beta-D-Glucosylceramide + Proton | cytoplasm | - | St3gal5 | -
Exo-Alpha-Sialidase | Alpha-N-Acetylneuraminosyl-(2->3)-Beta-D-Galactosyl-(1->4)-Beta-D-Glucosylceramide + Water => N-Acetylneuraminate + Galactosyl Glucosyl Ceramide | cytoplasm | - | Neu2 | -
Lactosylceramide 1, 3-N-Acetyl-Beta-D-Glucosaminyltransferase | Galactosyl Glucosyl Ceramide + Uridine-5'-Diphosphate-N-Acetyl-Alpha-D-Glucosamine => Lactotriaosylceramide + Proton + Uridine Diphosphate | cytoplasm | - | B3gnt5 | -
Glucosaminylgalactosylglucosylceramide Beta-Galactosyltransferase | Lactotriaosylceramide + Uridine-5'-Diphosphate-D-Galactose => D-Glucosylceramide + Proton + Uridine Diphosphate | cytoplasm | - | B3galt2 | -
Galactoside 2-Alpha-L-Fucosyltransferase | D-Glucosylceramide + Guanosine-5'-Diphosphate-L-Fucose => Fuc-alpha1->2Gal-beta1->3GlcNAc-beta1->3Gal-beta1->4Glc-beta1-1'Cer + Guanosine-5'-Diphosphate + Proton | cytoplasm | - | Fut1 | -
HMR 0867 | Fuc-alpha1->2Gal-beta1->3GlcNAc-beta1->3Gal-beta1->4Glc-beta1-1'Cer + Uridine-5'-Diphosphate-N-Acetyl-D-Galactosamine => Type Ia Glycolipid + Proton + Uridine Diphosphate | cytoplasm | - | Abo | -
3-Galactosyl-N-Acetylglucosaminide 4-Alpha-L-Fucosyltransferase | Type Ia Glycolipid + Guanosine-5'-Diphosphate-L-Fucose => (Gal)2 (GalNac)1 (Glc)1 (GlcNac)1 (LFuc)2 (Cer)1 + Guanosine-5'-Diphosphate + Proton | cytoplasm | - | - | -
3-Galactosyl-N-Acetylglucosaminide 4-Alpha-L-Fucosyltransferase | (Gal)3 (Glc)1 (GlcNac)1 (LFuc)2 (Cer)1 + Guanosine-5'-Diphosphate + Proton => Gal-Alpha1->3(Fuc-Alpha1->2)Gal-Beta1->3GlcNac-Beta1->3LacCer + Guanosine-5'-Diphosphate-L-Fucose | cytoplasm | - | - | -
3-Galactosyl-N-Acetylglucosaminide 4-Alpha-L-Fucosyltransferase (reversible) | Gal-Alpha1->3(Fuc-Alpha1->2)Gal-Beta1->3GlcNac-Beta1->3LacCer + Guanosine-5'-Diphosphate-L-Fucose => (Gal)3 (Glc)1 (GlcNac)1 (LFuc)2 (Cer)1 + Guanosine-5'-Diphosphate + Proton | cytoplasm | - | - | -
Galactoside 2-Alpha-L-Fucosyltransferase | D-Glucosylceramide + Guanosine-5'-Diphosphate-L-Fucose => Fuc-alpha1->2Gal-beta1->3GlcNAc-beta1->3Gal-beta1->4Glc-beta1-1'Cer + Guanosine-5'-Diphosphate + Proton | cytoplasm | - | Fut2 | -
Fucosylgalactoside 3-Alpha-Galactosyltransferase | Fuc-alpha1->2Gal-beta1->3GlcNAc-beta1->3Gal-beta1->4Glc-beta1-1'Cer + Uridine-5'-Diphosphate-D-Galactose => Gal-Alpha1->3(Fuc-Alpha1->2)Gal-Beta1->3GlcNac-Beta1->3LacCer + Proton + Uridine Diphosphate | cytoplasm | - | Abo | -
4-Galactosyl-N-Acetylglucosaminide 3-Alpha-L-Fucosyltransferase | Alpha-N-Acetylneuraminyl-2,3-Beta-D-Galactosyl-1,4-N-Acetyl-Beta-D-Glucosaminyl-1,3-Beta-D-Galactosyl-1,4-D-Glucosylceramide + Guanosine-5'-Diphosphate-L-Fucose => Iv3-A-Neuac,Iii3-A-Fuc-Nlc4Cer + Guanosine-5'-Diphosphate + Proton | cytoplasm | - | Fut9 | -
4-Galactosyl-N-Acetylglucosaminide 3-Alpha-L-Fucosyltransferase | Alpha-N-Acetylneuraminyl-2,3-Beta-D-Galactosyl-1,4-N-Acetyl-Beta-D-Glucosaminyl-1,3-Beta-D-Galactosyl-1,4-D-Glucosylceramide + Guanosine-5'-Diphosphate-L-Fucose => Iv3-A-Neuac,Iii3-A-Fuc-Nlc4Cer + Guanosine-5'-Diphosphate + Proton | cytoplasm | - | Fut7 | -
4-Galactosyl-N-Acetylglucosaminide 3-Alpha-L-Fucosyltransferase | Alpha-N-Acetylneuraminyl-2,3-Beta-D-Galactosyl-1,4-N-Acetyl-Beta-D-Glucosaminyl-1,3-Beta-D-Galactosyl-1,4-D-Glucosylceramide + Guanosine-5'-Diphosphate-L-Fucose => Iv3-A-Neuac,Iii3-A-Fuc-Nlc4Cer + Guanosine-5'-Diphosphate + Proton | cytoplasm | - | Fut4 | -
4-Galactosyl-N-Acetylglucosaminide 3-Alpha-L-Fucosyltransferase | Nlc6Cer + Guanosine-5'-Diphosphate-L-Fucose => Iii3Fuc-Nlc6Cer + Guanosine-5'-Diphosphate + Proton | cytoplasm | - | Fut9 | -
4-Galactosyl-N-Acetylglucosaminide 3-Alpha-L-Fucosyltransferase | Nlc6Cer + Guanosine-5'-Diphosphate-L-Fucose => Iii3Fuc-Nlc6Cer + Guanosine-5'-Diphosphate + Proton | cytoplasm | - | Fut4 | -
Glucosaminylgalactosylglucosylceramide Beta-Galactosyltransferase | Lactotriaosylceramide + Uridine-5'-Diphosphate-D-Galactose => D-Glucosylceramide + Proton + Uridine Diphosphate | cytoplasm | - | B3galt1 | -
Glucosaminylgalactosylglucosylceramide Beta-Galactosyltransferase | Lactotriaosylceramide + Uridine-5'-Diphosphate-D-Galactose => D-Glucosylceramide + Proton + Uridine Diphosphate | cytoplasm | - | B3galt5 | -
HMR 0875 | Lactotriaosylceramide + Uridine-5'-Diphosphate-D-Galactose => Paragloboside + Proton + Uridine Diphosphate | cytoplasm | - | B4galt1 | -
Neolactotetraosylceramide Alpha-2, 3-Sialyltransferase | Paragloboside + Cytidine-5'-Monophosphate-N-Acetyl-Beta-Neuraminate => Alpha-N-Acetylneuraminyl-2,3-Beta-D-Galactosyl-1,4-N-Acetyl-Beta-D-Glucosaminyl-1,3-Beta-D-Galactosyl-1,4-D-Glucosylceramide + Cytidine 5'-Monophosphate + Proton | cytoplasm | - | St3gal6 | -
Alpha-N-Acetylneuraminate Alpha-2, 8-Sialyltransferase | Alpha-N-Acetylneuraminyl-2,3-Beta-D-Galactosyl-1,4-N-Acetyl-Beta-D-Glucosaminyl-1,3-Beta-D-Galactosyl-1,4-D-Glucosylceramide + Cytidine-5'-Monophosphate-N-Acetyl-Beta-Neuraminate => 3',8'-LD1 + Cytidine 5'-Monophosphate + Proton | cytoplasm | - | St8sia1 | -
N-Acetyllactosaminide Beta-1, 3-N-Acetylglucosaminyltransferase | Paragloboside + Uridine-5'-Diphosphate-N-Acetyl-Alpha-D-Glucosamine => N-Acetyl-D-Glucosaminyl-1,3-Beta-D-Galactosyl-1,4-N-Acetyl-Beta-D-Glucosaminyl-1,3-Beta-D-Galactosyl-1,4-Beta-D-Glucosylceramide + Proton + Uridine Diphosphate | cytoplasm | - | B3gnt2 | -
HMR 0890 | N-Acetyl-D-Glucosaminyl-1,3-Beta-D-Galactosyl-1,4-N-Acetyl-Beta-D-Glucosaminyl-1,3-Beta-D-Galactosyl-1,4-Beta-D-Glucosylceramide + Uridine-5'-Diphosphate-D-Galactose => Nlc6Cer + Proton + Uridine Diphosphate | cytoplasm | - | B4galt1 | -
HMR 0906 | Nlc6Cer + Uridine-5'-Diphosphate-N-Acetyl-Alpha-D-Glucosamine => (Gal)3 (Glc)1 (Glcnac)3 (Cer)1 + Proton + Uridine Diphosphate | cytoplasm | - | Gcnt2 | -
HMR 0910 | Cytidine-5'-Monophosphate-N-Acetyl-Beta-Neuraminate + Nlc6Cer => Vi3Neuac-Nlc6Cer + Cytidine 5'-Monophosphate + Proton | cytoplasm | - | St3gal6 | -
HMR 0890 | N-Acetyl-D-Glucosaminyl-1,3-Beta-D-Galactosyl-1,4-N-Acetyl-Beta-D-Glucosaminyl-1,3-Beta-D-Galactosyl-1,4-Beta-D-Glucosylceramide + Uridine-5'-Diphosphate-D-Galactose => Nlc6Cer + Proton + Uridine Diphosphate | cytoplasm | - | B4galt2 | -
HMR 0890 | N-Acetyl-D-Glucosaminyl-1,3-Beta-D-Galactosyl-1,4-N-Acetyl-Beta-D-Glucosaminyl-1,3-Beta-D-Galactosyl-1,4-Beta-D-Glucosylceramide + Uridine-5'-Diphosphate-D-Galactose => Nlc6Cer + Proton + Uridine Diphosphate | cytoplasm | - | B4galt4 | -
HMR 0890 | N-Acetyl-D-Glucosaminyl-1,3-Beta-D-Galactosyl-1,4-N-Acetyl-Beta-D-Glucosaminyl-1,3-Beta-D-Galactosyl-1,4-Beta-D-Glucosylceramide + Uridine-5'-Diphosphate-D-Galactose => Nlc6Cer + Proton + Uridine Diphosphate | cytoplasm | - | B4galt3 | -
N-Acetyllactosaminide Beta-1, 3-N-Acetylglucosaminyltransferase | Paragloboside + Uridine-5'-Diphosphate-N-Acetyl-Alpha-D-Glucosamine => N-Acetyl-D-Glucosaminyl-1,3-Beta-D-Galactosyl-1,4-N-Acetyl-Beta-D-Glucosaminyl-1,3-Beta-D-Galactosyl-1,4-Beta-D-Glucosylceramide + Proton + Uridine Diphosphate | cytoplasm | - | B4gat1 | -
N-Acetyllactosaminide Beta-1, 3-N-Acetylglucosaminyltransferase | Paragloboside + Uridine-5'-Diphosphate-N-Acetyl-Alpha-D-Glucosamine => N-Acetyl-D-Glucosaminyl-1,3-Beta-D-Galactosyl-1,4-N-Acetyl-Beta-D-Glucosaminyl-1,3-Beta-D-Galactosyl-1,4-Beta-D-Glucosylceramide + Proton + Uridine Diphosphate | cytoplasm | - | B3gnt4 | -
N-Acetyllactosaminide Beta-1, 3-N-Acetylglucosaminyltransferase | Paragloboside + Uridine-5'-Diphosphate-N-Acetyl-Alpha-D-Glucosamine => N-Acetyl-D-Glucosaminyl-1,3-Beta-D-Galactosyl-1,4-N-Acetyl-Beta-D-Glucosaminyl-1,3-Beta-D-Galactosyl-1,4-Beta-D-Glucosylceramide + Proton + Uridine Diphosphate | cytoplasm | - | B3gnt3 | -
HMR 0875 | Lactotriaosylceramide + Uridine-5'-Diphosphate-D-Galactose => Paragloboside + Proton + Uridine Diphosphate | cytoplasm | - | B4galt2 | -
HMR 0875 | Lactotriaosylceramide + Uridine-5'-Diphosphate-D-Galactose => Paragloboside + Proton + Uridine Diphosphate | cytoplasm | - | B4galt4 | -
HMR 0875 | Lactotriaosylceramide + Uridine-5'-Diphosphate-D-Galactose => Paragloboside + Proton + Uridine Diphosphate | cytoplasm | - | B4galt3 | -
Exo-Alpha-Sialidase | Alpha-N-Acetylneuraminosyl-(2->3)-Beta-D-Galactosyl-(1->4)-Beta-D-Glucosylceramide + Water => N-Acetylneuraminate + Galactosyl Glucosyl Ceramide | cytoplasm | - | Neu3 | -
Exo-Alpha-Sialidase | Alpha-N-Acetylneuraminosyl-(2->3)-Beta-D-Galactosyl-(1->4)-Beta-D-Glucosylceramide + Water => N-Acetylneuraminate + Galactosyl Glucosyl Ceramide | cytoplasm | - | Neu4 | -
Exo-Alpha-Sialidase | Alpha-N-Acetylneuraminosyl-(2->3)-Beta-D-Galactosyl-(1->4)-Beta-D-Glucosylceramide + Water => N-Acetylneuraminate + Galactosyl Glucosyl Ceramide | cytoplasm | - | Neu1 | -
(N-Acetylneuraminyl)-Galactosylglucosylceramide N-Acetylgalactosaminyltransferase | Alpha-N-Acetylneuraminosyl-(2->3)-Beta-D-Galactosyl-(1->4)-Beta-D-Glucosylceramide + Uridine-5'-Diphosphate-N-Acetyl-D-Galactosamine => N-Acetyl-Beta-D-Galactosaminyl-(1->4)-[Alpha-N-Acetylneuraminosyl-(2->3)]-Beta-D-Galactosyl-Beta-D-Glucosyl-(1<->1)-Ceramide Anion + Proton + Uridine Diphosphate | cytoplasm | - | B4galnt1 | -
Beta-N-Acetylhexosaminidase | N-Acetyl-Beta-D-Galactosaminyl-(1->4)-[Alpha-N-Acetylneuraminosyl-(2->3)]-Beta-D-Galactosyl-Beta-D-Glucosyl-(1<->1)-Ceramide Anion + Water => N-Acetyl-D-Galactosamine + Alpha-N-Acetylneuraminosyl-(2->3)-Beta-D-Galactosyl-(1->4)-Beta-D-Glucosylceramide | cytoplasm | - | Hexb | -
Alpha-N-Acetylneuraminate Alpha-2, 8-Sialyltransferase | Cytidine-5'-Monophosphate-N-Acetyl-Beta-Neuraminate + Alpha-N-Acetylneuraminosyl-(2->3)-Beta-D-Galactosyl-(1->4)-Beta-D-Glucosylceramide => Cytidine 5'-Monophosphate + Gd3 + Proton | cytoplasm | - | St8sia1 | -
(N-Acetylneuraminyl)-Galactosylglucosylceramide N-Acetylgalactosaminyltransferase | Gd3 + Uridine-5'-Diphosphate-N-Acetyl-D-Galactosamine => GalNac-Beta1->4(Neuac-Alpha2->8Neuac2->3)Gal-Beta1->4Glc-Beta1->1'Cer + Proton + Uridine Diphosphate | cytoplasm | - | B4galnt1 | -
Ganglioside Galactosyltransferase | GalNac-Beta1->4(Neuac-Alpha2->8Neuac2->3)Gal-Beta1->4Glc-Beta1->1'Cer + Uridine-5'-Diphosphate-D-Galactose => Gd1B + Proton + Uridine Diphosphate | cytoplasm | - | B3galt4 | -
Beta-Galactoside Alpha-2, 3-Sialyltransferase | Cytidine-5'-Monophosphate-N-Acetyl-Beta-Neuraminate + Gd1B => Cytidine 5'-Monophosphate + Gt1B + Proton | cytoplasm | - | St3gal1 | -
Beta-Galactoside Alpha-2, 3-Sialyltransferase | Cytidine-5'-Monophosphate-N-Acetyl-Beta-Neuraminate + Gd1B => Cytidine 5'-Monophosphate + Gt1B + Proton | cytoplasm | - | St3gal4 | -
Beta-Galactoside Alpha-2, 3-Sialyltransferase | Cytidine-5'-Monophosphate-N-Acetyl-Beta-Neuraminate + Gd1B => Cytidine 5'-Monophosphate + Gt1B + Proton | cytoplasm | - | St3gal2 | -
Alpha-N-Acetylneuraminate Alpha-2, 8-Sialyltransferase | Cytidine-5'-Monophosphate-N-Acetyl-Beta-Neuraminate + Gd3 => Cytidine 5'-Monophosphate + Gt3 + Proton | cytoplasm | - | St8sia5 | -
Alpha-N-Acetylneuraminate Alpha-2, 8-Sialyltransferase | Cytidine-5'-Monophosphate-N-Acetyl-Beta-Neuraminate + Gd3 => Cytidine 5'-Monophosphate + Gt3 + Proton | cytoplasm | - | St8sia1 | -
Beta-N-Acetylhexosaminidase | N-Acetyl-Beta-D-Galactosaminyl-(1->4)-[Alpha-N-Acetylneuraminosyl-(2->3)]-Beta-D-Galactosyl-Beta-D-Glucosyl-(1<->1)-Ceramide Anion + Water => N-Acetyl-D-Galactosamine + Alpha-N-Acetylneuraminosyl-(2->3)-Beta-D-Galactosyl-(1->4)-Beta-D-Glucosylceramide | cytoplasm | - | Hexd | -
Beta-N-Acetylhexosaminidase | N-Acetyl-Beta-D-Galactosaminyl-(1->4)-[Alpha-N-Acetylneuraminosyl-(2->3)]-Beta-D-Galactosyl-Beta-D-Glucosyl-(1<->1)-Ceramide Anion + Water => N-Acetyl-D-Galactosamine + Alpha-N-Acetylneuraminosyl-(2->3)-Beta-D-Galactosyl-(1->4)-Beta-D-Glucosylceramide | cytoplasm | - | Hexa | -
Ganglioside Galactosyltransferase | N-Acetyl-Beta-D-Galactosaminyl-(1->4)-[Alpha-N-Acetylneuraminosyl-(2->3)]-Beta-D-Galactosyl-Beta-D-Glucosyl-(1<->1)-Ceramide Anion + Uridine-5'-Diphosphate-D-Galactose => Ganglioside Gm1 + Proton + Uridine Diphosphate | cytoplasm | - | B3galt4 | -
Beta-Galactosidase | Ganglioside Gm1 + Water => D-Galactose + N-Acetyl-Beta-D-Galactosaminyl-(1->4)-[Alpha-N-Acetylneuraminosyl-(2->3)]-Beta-D-Galactosyl-Beta-D-Glucosyl-(1<->1)-Ceramide Anion | cytoplasm | - | Lct | -
Alpha-N-Acetylneuraminate Alpha-2, 8-Sialyltransferase | Cytidine-5'-Monophosphate-N-Acetyl-Beta-Neuraminate + N-Acetyl-Beta-D-Galactosaminyl-(1->4)-[Alpha-N-Acetylneuraminosyl-(2->3)]-Beta-D-Galactosyl-Beta-D-Glucosyl-(1<->1)-Ceramide Anion => Cytidine 5'-Monophosphate + GalNac-Beta1->4(Neuac-Alpha2->8Neuac2->3)Gal-Beta1->4Glc-Beta1->1'Cer + Proton | cytoplasm | - | St8sia1 | -
Beta-Galactosidase | Ganglioside Gm1 + Water => D-Galactose + N-Acetyl-Beta-D-Galactosaminyl-(1->4)-[Alpha-N-Acetylneuraminosyl-(2->3)]-Beta-D-Galactosyl-Beta-D-Glucosyl-(1<->1)-Ceramide Anion | cytoplasm | - | Glb1l | -
Beta-Galactosidase | Ganglioside Gm1 + Water => D-Galactose + N-Acetyl-Beta-D-Galactosaminyl-(1->4)-[Alpha-N-Acetylneuraminosyl-(2->3)]-Beta-D-Galactosyl-Beta-D-Glucosyl-(1<->1)-Ceramide Anion | cytoplasm | - | Glb1 | -
Beta-Galactoside Alpha-2, 3-Sialyltransferase | Cytidine-5'-Monophosphate-N-Acetyl-Beta-Neuraminate + Ganglioside Gm1 => Cytidine 5'-Monophosphate + N-Acetylneuraminosyl-D-Galactosyl-N-Acetyl-D-Galactosaminyl-(N-Acetylneuraminosyl)-D-Galactosyl-D-Glucosylceramide Dianion + Proton | cytoplasm | - | St3gal1 | -
Beta-Galactoside Alpha-2, 3-Sialyltransferase | Cytidine-5'-Monophosphate-N-Acetyl-Beta-Neuraminate + Ganglioside Gm1 => Cytidine 5'-Monophosphate + N-Acetylneuraminosyl-D-Galactosyl-N-Acetyl-D-Galactosaminyl-(N-Acetylneuraminosyl)-D-Galactosyl-D-Glucosylceramide Dianion + Proton | cytoplasm | - | St3gal4 | -
Beta-Galactoside Alpha-2, 3-Sialyltransferase | Cytidine-5'-Monophosphate-N-Acetyl-Beta-Neuraminate + Ganglioside Gm1 => Cytidine 5'-Monophosphate + N-Acetylneuraminosyl-D-Galactosyl-N-Acetyl-D-Galactosaminyl-(N-Acetylneuraminosyl)-D-Galactosyl-D-Glucosylceramide Dianion + Proton | cytoplasm | - | St3gal2 | -
Alpha-N-Acetylneuraminate Alpha-2, 8-Sialyltransferase | Cytidine-5'-Monophosphate-N-Acetyl-Beta-Neuraminate + Ganglioside Gm1 => Cytidine 5'-Monophosphate + Gd1B + Proton | cytoplasm | - | St8sia1 | -
Beta-N-Acetylhexosaminidase | Gibberellin A2 + Water => N-Acetyl-D-Galactosamine + Galactosyl Glucosyl Ceramide | cytoplasm | - | Hexa | -
Lactosylceramide Alpha-2, 3-Sialyltransferase | Cytidine-5'-Monophosphate-N-Acetyl-Beta-Neuraminate + Gibberellin A2 => Cytidine 5'-Monophosphate + N-Acetyl-Beta-D-Galactosaminyl-(1->4)-[Alpha-N-Acetylneuraminosyl-(2->3)]-Beta-D-Galactosyl-Beta-D-Glucosyl-(1<->1)-Ceramide Anion + Proton | cytoplasm | - | St6galnac2 | -
Lactosylceramide Alpha-2, 3-Sialyltransferase | Cytidine-5'-Monophosphate-N-Acetyl-Beta-Neuraminate + Gibberellin A2 => Cytidine 5'-Monophosphate + N-Acetyl-Beta-D-Galactosaminyl-(1->4)-[Alpha-N-Acetylneuraminosyl-(2->3)]-Beta-D-Galactosyl-Beta-D-Glucosyl-(1<->1)-Ceramide Anion + Proton | cytoplasm | - | St3gal5 | -
Beta-Galactosidase | Gibberellin A1 + Water => Gibberellin A2 + D-Galactose | cytoplasm | - | Glb1l | -
Beta-Galactosidase | Gibberellin A1 + Water => Gibberellin A2 + D-Galactose | cytoplasm | - | Glb1 | -
Lactosylceramide Alpha-2, 3-Sialyltransferase | Cytidine-5'-Monophosphate-N-Acetyl-Beta-Neuraminate + Gibberellin A1 => Cytidine 5'-Monophosphate + Ganglioside Gm1 + Proton | cytoplasm | - | St3gal5 | -
N-Acylsphingosine Galactosyltransferase | N-Acylsphingosine + Uridine-5'-Diphosphate-D-Galactose => D-Galactosyl-N-Acylsphingosine + Proton + Uridine Diphosphate | extracellular | - | - | -
N-Acylsphingosine Galactosyltransferase | N-Acylsphingosine + Uridine-5'-Diphosphate-D-Galactose => D-Galactosyl-N-Acylsphingosine + Proton + Uridine Diphosphate | Golgi | - | - | -
UDP-GlcNAc:betaGal beta-1,3-N-acetylglucosaminyltransferase 3, Golgi apparatus | D-Galactosyl-N-Acylsphingosine + Uridine-5'-Diphosphate-D-Galactose => Digalactosylceramide + Proton + Uridine Diphosphate | Golgi | - | B4galt6 | -
N-Acylsphingosine Galactosyltransferase | N-Acylsphingosine + Uridine-5'-Diphosphate-D-Galactose => D-Galactosyl-N-Acylsphingosine + Proton + Uridine Diphosphate | nucleus | - | - | -
N-Acylsphingosine Galactosyltransferase | N-Acylsphingosine + Uridine-5'-Diphosphate-D-Galactose => D-Galactosyl-N-Acylsphingosine + Proton + Uridine Diphosphate | endoplasmic_reticulum | - | Ugt8a | -
N-Acylsphingosine Galactosyltransferase | N-Acylsphingosine + Uridine-5'-Diphosphate-D-Galactose => D-Galactosyl-N-Acylsphingosine + Proton + Uridine Diphosphate | endoplasmic_reticulum | - | B4galt6 | -
Galactosylceramidase | Psychosine + Water => D-Galactose + Sphingosine | lysosome | - | Galc | -
Alpha-Galactosidase | Water + Trihexosyl Ceramide => D-Galactose + Galactosyl Glucosyl Ceramide | cytoplasm | - | Gla | -
Globotriaosylceramide 3-Beta-N-Acetylgalactosaminyltransferase | Trihexosyl Ceramide + Uridine-5'-Diphosphate-N-Acetyl-D-Galactosamine => Globoside + Proton + Uridine Diphosphate | cytoplasm | - | B3galnt1 | -
Beta-N-Acetylhexosaminidase | Globoside + Water => N-Acetyl-D-Galactosamine + Trihexosyl Ceramide | cytoplasm | - | Hexb | -
Beta-N-Acetylhexosaminidase | Globoside + Water => N-Acetyl-D-Galactosamine + Trihexosyl Ceramide | cytoplasm | - | Hexd | -
Beta-N-Acetylhexosaminidase | Globoside + Water => N-Acetyl-D-Galactosamine + Trihexosyl Ceramide | cytoplasm | - | Hexa | -
Globoside Alpha-N-Acetylgalactosaminyltransferase | Globoside + Uridine-5'-Diphosphate-N-Acetyl-D-Galactosamine => N-Acetyl-D-galactosaminyl-N-Acetyl-D-galactosaminyl-1,3-D-galactosyl-1,4-D-galactosyl-1,4-D-glucosylceramide + Proton + Uridine Diphosphate | cytoplasm | - | Gbgt1 | -
Alpha-N-Acetylgalactosaminidase | N-Acetyl-D-galactosaminyl-N-Acetyl-D-galactosaminyl-1,3-D-galactosyl-1,4-D-galactosyl-1,4-D-glucosylceramide + Water => N-Acetyl-D-Galactosamine + Globoside | cytoplasm | - | Naga | -
Globotriaosylceramide 3-Beta-N-Acetylgalactosaminyltransferase | Trihexosyl Ceramide + Uridine-5'-Diphosphate-N-Acetyl-D-Galactosamine => Globoside + Proton + Uridine Diphosphate | lysosome | - | B3galnt1 | -
Beta-N-Acetylhexosaminidase | Globoside + Water => N-Acetyl-D-Galactosamine + Trihexosyl Ceramide | lysosome | - | Hexb | -
Beta-N-Acetylhexosaminidase | Globoside + Water => N-Acetyl-D-Galactosamine + Trihexosyl Ceramide | lysosome | - | Hexd | -
Beta-N-Acetylhexosaminidase | Globoside + Water => N-Acetyl-D-Galactosamine + Trihexosyl Ceramide | lysosome | - | Hexa | -

Genes: B4galt6, Galc, Gla, B3galnt1, Hexb, Hexd, Hexa, Gbgt1, Naga, B4galnt1, B3galt4, St3gal1, St3gal4, St3gal2, Lct, Glb1l, Glb1, St3gal5, St8sia5, St6galnac5, St6galnac4, St6galnac6, St6galnac3, Neu2, Neu3, Neu4, Neu1, Gm2a, St8sia1, St6galnac2, B3gnt5, B3galt2, B3galt1, B3galt5, Fut1, Fut2, Abo, B4galt1, B4galt2, B4galt4, B4galt3, St3gal6, Fut9, Fut7, Fut4, B3gnt2, B4gat1, B3gnt4, B3gnt3, Gcnt2, Ugt8a

Subsystem: Glycosphingolipid metabolism